Reactions with no subsystem in an organism or community that the file does not name (part 2 of 5)
Subsystem of bin_013 (David-Lee86/min-com-choc), a genome-scale metabolic model of an organism or community that the file does not name. It holds 908 reactions and 776 genes.

reaction | equation | compartment | EC | gene rule | PMID
NADPH dehydrogenase (quinone) | a quinone + NADPH + H+ ⇌ a quinol + NADP+ | cytosol | - | bin_013_contig43_33235_33603_+ | -
RXN1YI0-23 | 4 H+ [extracellular] + dioxygen [extracellular] + 2 a plastoquinol [cytosol] → 4 H+ [cytosol] + 2 H2O [extracellular] + 2 a plastoquinone [cytosol] | several | - | - | -
RXN1YI0-14 | succinate [extracellular] + a plastoquinone [cytosol] → fumarate [extracellular] + a plastoquinol [cytosol] | several | - | (bin_013_contig1_9531_11270_-) or (bin_013_contig1_11637_11891_-) or (bin_013_contig1_8800_9513_-) | -
RXN1YI0-24 | fumarate [extracellular] + 2 H+ [extracellular] + 2 e- [cytosol] → succinate [extracellular] | several | - | - | -
RXN-12648 | a plastoquinone [cytosol] + 2 e- [cytosol] + 2 H+ [extracellular] → a plastoquinol [cytosol] | several | - | - | -
RXN1YI0-16 | H+ [extracellular] + NADH [extracellular] + a plastoquinone [cytosol] → NAD+ [extracellular] + a plastoquinol [cytosol] | several | - | bin_013_contig27_3801_4685_+ | -
hydrogen-sulfide:NADP+ oxidoreductase | sulfite + 3 NADPH + 5 H+ → hydrogen sulfide + 3 NADP+ + 3 H2O | cytosol | - | (bin_013_contig37_18335_19210_+) or (bin_013_contig37_19362_20711_+) or (bin_013_contig37_21495_22364_+) or (bin_013_contig37_20741_21316_+) | -
RXN-10851 | 2 S-sulfanylglutathione + a reduced two electron carrier ⇌ bisorganyltrisulfane + hydrogen sulfide + an oxidized electron carrier | cytosol | - | - | -
glucose dehydrogenase | D-glucopyranose + an oxidized electron carrier ⇌ D-glucono-1,5-lactone + a reduced two electron carrier | cytosol | - | bin_013_contig32_40287_42662_- | -
3-demethoxyubiquinol 3-hydroxylase | a 6-methoxy-3-methyl-2-all-trans-polyprenyl-1,4-benzoquinol + dioxygen + a reduced two electron carrier → a 3-demethyubiquinol + H2O + an oxidized electron carrier | cytosol | - | bin_013_contig21_38842_40014_+ | -
catalase-peroxidase | a reduced two electron carrier + hydrogen peroxide ⇌ an oxidized electron carrier + 2 H2O | cytosol | - | (bin_013_contig58_131982_133655_-) or (bin_013_contig58_133712_134188_-) | -
2-hydroxyglutarate dehydrogenase | (S)-2-hydroxyglutarate + an oxidized electron carrier ⇌ 2-oxoglutarate + a reduced two electron carrier | cytosol | - | bin_013_contig44_32760_33998_+ | -
Oxalosuccinate:NADP+ oxidoreductase (decarboxylating) | oxalosuccinate + H+ ⇌ 2-oxoglutarate + CO2 | cytosol | - | - | -
KETOGLUTREDUCT-RXN | (R)-2-hydroxyglutarate + NAD+ ⇌ 2-oxoglutarate + NADH + H+ | cytosol | - | bin_013_contig44_32760_33998_+ | -
RXN0-7090 | a [50S ribosomal subunit protein L16]-L-arginine81 + 2-oxoglutarate + dioxygen → a [50S ribosomal subunit protein L16]-(3R)-3-hydroxy-L-arginine81 + succinate + CO2 | cytosol | - | bin_013_contig29_24931_26058_- | -
Succinate:CoA ligase (ADP-forming) | succinate + coenzyme A + ATP ⇌ succinyl-CoA + ADP + phosphate | cytosol | - | (bin_013_contig1_2273_3124_-) or (bin_013_contig1_3124_4290_-) | -
ornithine N-succinyltransferase | L-ornithine + succinyl-CoA → H+ + N2-succinyl-L-ornithine + coenzyme A | cytosol | - | (bin_013_contig59_12694_13182_-) or (bin_013_contig59_13119_13562_-) | -
Succinyl-CoA:L-homoserine O-succinyltransferase | L-homoserine + succinyl-CoA ⇌ O-succinyl-L-homoserine + coenzyme A | cytosol | - | bin_013_contig32_125847_126140_- | -
succinate dehydrogenase (ubiquinone-6), mitochondrial | ubiquinone-6 + succinate → ubiquinol-6 + fumarate | cytosol | - | (bin_013_contig1_9531_11270_-) or (bin_013_contig1_11637_11891_-) or (bin_013_contig1_8800_9513_-) | -
RXN-14963 | a rhodoquinol + fumarate → a rhodoquinone + succinate | cytosol | - | (bin_013_contig1_9531_11270_-) or (bin_013_contig1_11637_11891_-) or (bin_013_contig1_8800_9513_-) | -
RXN-14962 | a rhodoquinone + 2 H+ + 2 e- → a rhodoquinol | cytosol | - | - | -
RXN-15378 | caldariellaquinone + succinate → caldariellaquinol + fumarate | cytosol | - | (bin_013_contig1_9531_11270_-) or (bin_013_contig1_11637_11891_-) or (bin_013_contig1_8800_9513_-) | -
RXN0-5245 | fumarate + 2 H+ + 2 e- → succinate | cytosol | - | - | -
RXN-22606 | L-cysteine + fumarate → S-(2-succinyl)-L-cysteine | cytosol | - | - | -
1-(5'-Phosphoribosyl)-5-amino-4-(N-succinocarboxamide)-imidazole | 5'-phosphoribosyl-4-(N-succinocarboxamide)-5-aminoimidazole ⇌ fumarate + 5-amino-1-(5-phospho-D-ribosyl)imidazole-4-carboxamide | cytosol | - | bin_013_contig29_28354_29724_- | -
10-Formyltetrahydrofolate:5'-phosphoribosyl-5-amino-4- | an N10-formyltetrahydrofolate + 5-amino-1-(5-phospho-D-ribosyl)imidazole-4-carboxamide ⇌ a tetrahydrofolate + 5-formamido-1-(5-phospho-D-ribosyl)-imidazole-4-carboxamide | cytosol | - | bin_013_contig66_19058_19534_- | -
IMP 1,2-hydrolase (decyclizing) | IMP + H2O ⇌ 5-formamido-1-(5-phospho-D-ribosyl)-imidazole-4-carboxamide | cytosol | - | bin_013_contig66_19058_19534_- | -
RXN-22643 | glutathione + fumarate → S-(2-succinyl)-glutathione | cytosol | - | - | -
RXN-18738 | an N3-methylcytosine in DNA + 2-oxoglutarate + dioxygen → a cytosine in DNA + CO2 + formaldehyde + succinate + H+ | cytosol | - | bin_013_contig67_4942_5376_+ | -
single-stranded DNA(cytosine) aminohydrolase | a cytosine in DNA + H2O → a uracil in DNA + ammonia | cytosol | - | - | -
UDG (ambiguous) | a uracil in DNA + H2O → a DNA containing an apurinic/apyrimidinic site + uracil | cytosol | - | bin_013_contig16_83898_84578_+ | -
DNase V | a DNA containing an apurinic/apyrimidinic site + H2O → a 2'-deoxyribonucleoside 5'-monophosphate + H+ | cytosol | - | bin_013_contig66_15171_15734_+ | -
AP endonuclease class I | a DNA containing an apurinic/apyrimidinic site → a DNA with 3'-terminal unsaturated sugar + a 5'-phospho-[DNA] + H+ | cytosol | - | (bin_013_contig34_45090_45377_-) or (bin_013_contig36_4249_4881_-) or (bin_013_contig34_44569_45090_-) | -
DNA (cytosine-5-)-methyltransferase | S-adenosyl-L-methionine + a cytosine in DNA → a 5-methylcytosine in DNA + S-adenosyl-L-homocysteine + H+ | cytosol | - | (bin_013_contig51_16400_17296_+) or (bin_013_contig67_122979_124292_+) | -
S-Adenosyl-L-homocysteine homocysteinylribohydrolase | S-adenosyl-L-homocysteine + H2O ⇌ S-ribosyl-L-homocysteine + adenine | cytosol | - | bin_013_contig25_32404_33105_- | -
RXN-15139 | adenine + 2 hydroxyl radical → isoguanine + H2O | cytosol | - | - | -
RXN0-986 | an N1-ethyladenine in DNA + 2-oxoglutarate + dioxygen → an adenine in DNA + acetaldehyde + succinate + CO2 | cytosol | - | bin_013_contig67_4942_5376_+ | -
modification methylase | S-adenosyl-L-methionine + an adenine in DNA → S-adenosyl-L-homocysteine + an N6-methyladenine in DNA + H+ | cytosol | - | (bin_013_contig9_96441_97373_+) or (bin_013_contig64_11290_12246_+) or (bin_013_contig55_5115_5780_+) or (bin_013_contig16_132003_133535_-) or (bin_013_contig55_4162_5094_+) or (bin_013_contig47_23230_24042_-) or (bin_013_contig16_117421_118278_-) or (bin_013_contig61_6597_8120_-) or (bin_013_contig64_12225_12911_+) | -
RXN-18737 | an N1-methyladenine in DNA + 2-oxoglutarate + dioxygen → an adenine in DNA + CO2 + formaldehyde + succinate | cytosol | - | bin_013_contig67_4942_5376_+ | -
DNA oxidative demethylase | a methylated nucleobase within DNA + dioxygen + 2-oxoglutarate → a nucleobase within DNA + CO2 + formaldehyde + succinate | cytosol | - | bin_013_contig67_4942_5376_+ | -
RXN0-984 | N1-methyladenine + dioxygen + 2-oxoglutarate → adenine + CO2 + formaldehyde + succinate | cytosol | - | bin_013_contig67_4942_5376_+ | -
RXN-18739 | 1-methyl-dAMP + 2-oxoglutarate + dioxygen → dAMP + formaldehyde + succinate + CO2 | cytosol | - | bin_013_contig67_4942_5376_+ | -
RXN0-7280 | 1-methyl-dATP + 2-oxoglutarate + dioxygen → dATP + formaldehyde + succinate + CO2 | cytosol | - | bin_013_contig67_4942_5376_+ | -
(S)-alpha-hydroxyglutarate dehydrogenase | (S)-2-hydroxyglutarate + NAD+ ⇌ 2-oxoglutarate + NADH + H+ | cytosol | - | bin_013_contig44_32760_33998_+ | -
L-glutamate:NAD+ oxidoreductase (transaminating) | L-glutamine + 2-oxoglutarate + NADH + H+ → 2 L-glutamate + NAD+ | cytosol | - | (bin_013_contig17_920_1366_-) or (bin_013_contig17_1252_2106_-) or (bin_013_contig17_4736_6811_-) or (bin_013_contig17_2346_4712_-) | -
3-demethoxyubiquinol 3-hydroxylase | 2-all-trans-hexaprenyl-6-methoxy-3-methyl-1,4-benzoquinol + dioxygen + a reduced two electron carrier → 3-demethylubiquinol-6 + H2O + an oxidized electron carrier | cytosol | - | bin_013_contig21_38842_40014_+ | -
RXN-11042 | 2 methaneselenol + an oxidized electron carrier → dimethyl diselenide + a reduced two electron carrier | cytosol | - | - | -
RXN0-5063 | 2 S-adenosyl-L-methionine + N6-(3-methylbut-2-en-1-yl)-adenosine37 in tRNA + a sulfurated + a reduced two electron carrier → 2-(methylsulfanyl)-N6-prenyladenosine37 in tRNA + S-adenosyl-L-homocysteine + an unsulfurated + 5'-deoxyadenosine + L-methionine + an oxidized electron carrier + 2 H+ | cytosol | - | (bin_013_contig21_37248_37481_-) or (bin_013_contig21_38442_38711_-) or (bin_013_contig21_37481_38095_-) | -
RXN-6081 | (S)-2-acetolactate + an oxidized electron carrier + H+ → diacetyl + CO2 + a reduced two electron carrier | cytosol | - | - | -
RXN-14480 | S-adenosyl-L-methionine + N6-(3-methylbut-2-en-1-yl)-adenosine37 in tRNA + a sulfurated + a reduced two electron carrier → N6-(3-methylbut-2-en-1-yl)-2-thioadenosine37 in tRNA + an unsulfurated + 5'-deoxyadenosine + L-methionine + an oxidized electron carrier + H+ | cytosol | - | - | -
RXN-20697 | a [glutathione-S-transferase]-L-cysteine + glutathione + an oxidized electron carrier → a [glutathione-S-transferase]-(glutathion-S-yl)-L-cysteine + a reduced two electron carrier | cytosol | - | - | -
rxn11487 | 4-imidazolone-5-propanoate + dioxygen + H2O + a reduced two electron carrier → 4-oxoglutaramate + ammonium + formate + an oxidized electron carrier | cytosol | - | - | -
rxn00201 | 4-oxoglutaramate + H2O → 2-oxoglutarate + ammonium | cytosol | - | - | -
RIBONUCLEOSIDE-TRIP-REDUCT-RXN | formate + a ribonucleoside triphosphate + H+ → a 2'-deoxyribonucleoside 5'-triphosphate + CO2 + H2O | cytosol | - | bin_013_contig38_7309_9441_- | -
RXN-20927 | a 2'-deoxyribonucleoside 5'-triphosphate + a deoxyribonucleic acid → a deoxyribonucleic acid + 2 phosphate | cytosol | - | (bin_013_contig38_32261_32719_-) or (bin_013_contig29_2681_3385_+) or (bin_013_contig68_13041_13739_+) or (bin_013_contig69_44582_44740_+) or (bin_013_contig58_51841_52074_+) or (bin_013_contig21_28527_28796_-) or (bin_013_contig22_49828_50154_+) or (bin_013_contig69_44749_45636_+) or (bin_013_contig21_28820_29557_-) or (bin_013_contig29_3397_3660_+) | -
DNA-DIRECTED-DNA-POLYMERASE-RXN | a 2'-deoxyribonucleoside 5'-triphosphate + a deoxyribonucleic acid → diphosphate + a deoxyribonucleic acid | cytosol | - | (bin_013_contig38_32261_32719_-) or (bin_013_contig29_2681_3385_+) or (bin_013_contig68_13041_13739_+) or (bin_013_contig21_28820_29557_-) or (bin_013_contig69_44582_44740_+) or (bin_013_contig58_51841_52074_+) or (bin_013_contig22_49828_50154_+) or (bin_013_contig21_28527_28796_-) or (bin_013_contig69_44749_45636_+) or (bin_013_contig29_3397_3660_+) | -
3.1.11.1-RXN | a deoxyribonucleic acid + H2O → a deoxyribonucleic acid + a 2'-deoxyribonucleoside 5'-monophosphate | cytosol | - | bin_013_contig67_112698_114128_- | -
RXN-16820 | a uridine34 in tRNA + a [protein]-S-sulfanyl-L-cysteine + ATP + a reduced two electron carrier → a 2-thiouridine34 in tRNA + a [protein]-L-cysteine + AMP + diphosphate + an oxidized electron carrier + H+ | cytosol | - | (bin_013_contig53_815_1891_-) or (bin_013_contig29_30426_31505_-) | -
RXN-20037 | L-cysteine + a carboxy-adenylated-[ThiS sulfur-carrier protein] + a reduced two electron carrier → L-alanine + a thiocarboxylated-[ThiS sulfur-carrier protein] + AMP + an oxidized electron carrier + 2 H+ | cytosol | - | bin_013_contig16_52473_53687_- | -
6-Carboxyhexanoyl-CoA:L-alanine C-carboxyhexanoyltransferase | H+ + pimeloyl-CoA + L-alanine → CO2 + coenzyme A + (8S)-8-amino-7-oxononanoate | cytosol | - | (bin_013_contig70_58658_59830_+) or (bin_013_contig62_22432_23583_+) | -
RXN-20695 | a [1-Cys-peroxiredoxin]-S-hydroxy-L-cysteine + a [glutathione-S-transferase]-(glutathion-S-yl)-L-cysteine + a reduced two electron carrier → a [1-Cys-peroxiredoxin]-(glutathion-S-yl)-L-cysteine + a [glutathione-S-transferase]-L-cysteine + H2O + an oxidized electron carrier | cytosol | - | - | -
RXN-20696 | a [1-Cys-peroxiredoxin]-(glutathion-S-yl)-L-cysteine + glutathione → a [1-Cys-peroxiredoxin]-L-cysteine + glutathione disulfide | cytosol | - | - | -
RXN-22618 | hydrogen peroxide + a [1-Cys-peroxiredoxin]-L-cysteine → a [1-Cys-peroxiredoxin]-S-hydroxy-L-cysteine + H2O | cytosol | - | - | -
RXN-22616 | a [1-Cys-peroxiredoxin]-S-hydroxy-L-cysteine + a reduced thioredoxin → a [1-Cys-peroxiredoxin]-L-cysteine + an oxidized thioredoxin + H2O | cytosol | - | - | -
RXN-20694 | an organic hydroperoxide + a [1-Cys-peroxiredoxin]-L-cysteine → a [1-Cys-peroxiredoxin]-S-hydroxy-L-cysteine + an alcohol | cytosol | - | - | -
MsrA | a [protein]-L-methionine + an oxidized thioredoxin + H2O ⇌ a protein-L-methionine-(S)-S-oxide + a reduced thioredoxin | cytosol | - | bin_013_contig58_94787_95038_+ | -
ADPREDUCT-RXN | a ribonucleoside diphosphate + a reduced thioredoxin → a 2'-deoxyribonucleoside 5'-diphosphate + an oxidized thioredoxin + H2O | cytosol | - | (bin_013_contig69_22383_24479_-) or (bin_013_contig33_3_1037_-) or (bin_013_contig69_21360_22322_-) | -
FRMsr | L-methionine + an oxidized thioredoxin + H2O ⇌ L-methionine-(R)-S-oxide + a reduced thioredoxin | cytosol | - | bin_013_contig58_44118_44618_- | -
ribonucleoside-triphosphate reductase | UTP + a reduced thioredoxin → dUTP + an oxidized thioredoxin + H2O | cytosol | - | (bin_013_contig38_7309_9441_-) or (bin_013_contig38_6834_7298_-) | -
ribonucleoside-triphosphate reductase | ATP + a reduced thioredoxin → dATP + an oxidized thioredoxin + H2O | cytosol | - | (bin_013_contig38_7309_9441_-) or (bin_013_contig38_6834_7298_-) | -
ribonucleoside-triphosphate reductase | GTP + a reduced thioredoxin → dGTP + an oxidized thioredoxin + H2O | cytosol | - | (bin_013_contig38_7309_9441_-) or (bin_013_contig38_6834_7298_-) | -
ribonucleoside-triphosphate reductase | a ribonucleoside triphosphate + a reduced thioredoxin → a 2'-deoxyribonucleoside 5'-triphosphate + an oxidized thioredoxin + H2O | cytosol | - | (bin_013_contig38_7309_9441_-) or (bin_013_contig38_6834_7298_-) | -
ribonucleoside-triphosphate reductase | CTP + a reduced thioredoxin → dCTP + an oxidized thioredoxin + H2O | cytosol | - | (bin_013_contig38_7309_9441_-) or (bin_013_contig38_6834_7298_-) | -
MsrB | a protein-L-methionine-(R)-S-oxide + a reduced thioredoxin → a [protein]-L-methionine + an oxidized thioredoxin + H2O | cytosol | - | (bin_013_contig58_94787_95038_+) or (bin_013_contig58_4516_4926_-) | -
RXN0-267 | a reduced thioredoxin + hydrogen peroxide → an oxidized thioredoxin + 2 H2O | cytosol | - | (bin_013_contig5_11616_12044_+) or (bin_013_contig67_48439_49002_+) or (bin_013_contig75_2580_2957_-) or (bin_013_contig36_168489_168992_+) or (bin_013_contig5_38630_39232_-) | -
1.11.1.15-RXN | a reduced thioredoxin + an organic hydroperoxide → an oxidized thioredoxin + H2O + an alcohol | cytosol | - | (bin_013_contig5_11616_12044_+) or (bin_013_contig67_48439_49002_+) or (bin_013_contig75_2580_2957_-) or (bin_013_contig36_168489_168992_+) or (bin_013_contig5_38630_39232_-) | -
RXN0-5468 | a reduced thioredoxin + an organic hydroperoxide → an oxidized thioredoxin + H2O + an alcohol | cytosol | - | (bin_013_contig5_11616_12044_+) or (bin_013_contig67_48439_49002_+) or (bin_013_contig75_2580_2957_-) or (bin_013_contig36_168489_168992_+) or (bin_013_contig5_38630_39232_-) | -
RXN0-267 | a reduced thioredoxin + hydrogen peroxide → an oxidized thioredoxin + 2 H2O | cytosol | - | (bin_013_contig5_11616_12044_+) or (bin_013_contig67_48439_49002_+) or (bin_013_contig75_2580_2957_-) or (bin_013_contig36_168489_168992_+) or (bin_013_contig5_38630_39232_-) | -
RXN0-5468 | a reduced thioredoxin + a [2-Cys peroxiredoxin] with a disulfide bond → an oxidized thioredoxin + a [2-Cys peroxiredoxin] with reduced L-cysteine residues | cytosol | - | - | -
RXN-19953 | a [2-Cys peroxiredoxin] with reduced L-cysteine residues + an organic hydroperoxide → a [2-Cys peroxiredoxin] with hydroxylated L-cysteine + an alcohol | cytosol | - | - | -
RXN-19954 | a [2-Cys peroxiredoxin] with hydroxylated L-cysteine → a [2-Cys peroxiredoxin] with a disulfide bond + H2O | cytosol | - | - | -
RXN-20692 | a [2-Cys peroxiredoxin] with a disulfide bond + a reduced → a [2-Cys peroxiredoxin] with reduced L-cysteine residues + an oxidized | cytosol | - | - | -
RXN-22619 | a [2-Cys peroxiredoxin] with reduced L-cysteine residues + hydrogen peroxide → a [2-Cys peroxiredoxin] with hydroxylated L-cysteine + H2O | cytosol | - | - | -
RXN-20689 | a [lipoyl-carrier protein]-N6-[(R)-dihydrolipoyl]-L-lysine + a [2-Cys peroxiredoxin] with a disulfide bond → a [lipoyl-carrier protein]-N6-[(R)-lipoyl]-L-lysine + a [2-Cys peroxiredoxin] with reduced L-cysteine residues | cytosol | - | - | -
RXN-20688 | a reduced glutaredoxin + a [2-Cys peroxiredoxin] with a disulfide bond → an oxidized glutaredoxin + a [2-Cys peroxiredoxin] with reduced L-cysteine residues | cytosol | - | - | -
glutaredoxin reductase (glutathione) | 2 glutathione + an oxidized glutaredoxin → glutathione disulfide + a reduced glutaredoxin | cytosol | - | - | -
RXN-15348 | S-sulfanylglutathione + glutathione ⇌ hydrogen sulfide + glutathione disulfide | cytosol | - | - | -
RXN-22286 | hydrosulfide + H+ ⇌ hydrogen sulfide | cytosol | - | - | -
arsenate reductase (glutaredoxin) | arsenate + glutathione + a reduced glutaredoxin + 2 H+ → arsenous acid + a [glutaredoxin]-glutathione disulfide + H2O | cytosol | - | bin_013_contig75_11076_11459_- | -
RXN-22315 | arsenous acid ⇌ arsenite + H+ | cytosol | - | - | -
RXN-22316 | arsenite ⇌ arsenite2- + H+ | cytosol | - | - | -
RXN-22317 | arsenite2- ⇌ arsenite3- + H+ | cytosol | - | - | -
RXN-21019 | arsenous acid + 3 glutathione → arsenic triglutathione + 3 H2O | cytosol | - | - | -
RXN-21026 | S-glutathionyl-thiarsahydroxy-[arsenate reductase] + a reduced glutaredoxin → S-arsorososulfanethiol-[arsenate reductase] + a [glutaredoxin]-glutathione disulfide + H2O | cytosol | - | - | -
RXN-21027 | S-arsorososulfanethiol-[arsenate reductase] + 2 H2O → an [arsenate reductase]-L-cysteine + arsenite + H+ | cytosol | - | - | -
RXN-21024 | an [arsenate reductase]-L-cysteine + arsenate + H+ → thiarsahydroxy-[arsenate reductase] + H2O | cytosol | - | - | -
RXN-21025 | thiarsahydroxy-[arsenate reductase] + glutathione + H+ → S-glutathionyl-thiarsahydroxy-[arsenate reductase] + H2O | cytosol | - | - | -
RXN-20687 | a reduced glutaredoxin + an organic hydroperoxide → an oxidized glutaredoxin + H2O + an alcohol | cytosol | - | (bin_013_contig67_48439_49002_+) or (bin_013_contig36_168489_168992_+) or (bin_013_contig5_38630_39232_-) or (bin_013_contig75_2580_2957_-) | -
RXN-18703 | a [3-mercaptopyruvate sulfurtransferase]-S-sulfanyl-L-cysteine + a reduced thioredoxin → a [3-mercaptopyruvate sulfurtransferase]-L-cysteine + hydrogen sulfide + an oxidized thioredoxin | cytosol | - | - | -
RXN-18702 | 2-oxo-3-sulfanylpropanoate + a [3-mercaptopyruvate sulfurtransferase]-L-cysteine → a [3-mercaptopyruvate sulfurtransferase]-S-sulfanyl-L-cysteine + pyruvate | cytosol | - | - | -
RXN-14481 | S-adenosyl-L-methionine + N6-(3-methylbut-2-en-1-yl)-2-thioadenosine37 in tRNA → 2-(methylsulfanyl)-N6-prenyladenosine37 in tRNA + S-adenosyl-L-homocysteine + H+ | cytosol | - | - | -
RXN0-7187 | L-methionine + hydrogen peroxide → L-methionine-(S)-S-oxide + H2O | cytosol | - | - | -
5-methyltetrahydropteroyltri-L-glutamate:L-homocysteine S-methyltransferase | 5-methyltetrahydropteroyl tri-L-glutamate + L-homocysteine ⇌ tetrahydropteroyl tri-L-glutamate + L-methionine | cytosol | - | (bin_013_contig16_18861_19391_+) or (bin_013_contig19_16592_18949_-) or (bin_013_contig16_19418_19627_+) or (bin_013_contig5_32848_33951_+) | -
L-methionine S-oxide reductase (H2O2) | L-methionine + hydrogen peroxide → L-methionine S-oxide + H2O | cytosol | - | - | -
RXN0-7188 | L-methionine + hydrogen peroxide → L-methionine-(R)-S-oxide + H2O | cytosol | - | - | -
L-Methionine methanethiol-lyase (deaminating) | L-methionine + H2O → methanethiol + 2-oxobutanoate + ammonium | cytosol | - | bin_013_contig5_6321_7292_+ | -
RXN-8315 | H+ + sulfite ⇌ hydrogensulfite | cytosol | - | - | -
RXN-19040 | S-sulfanylglutathione + sulfite + H+ ⇌ glutathione + thiosulfate | cytosol | - | (bin_013_contig47_50198_50530_-) or (bin_013_contig16_45652_46497_+) or (bin_013_contig34_27051_27482_-) | -
RXN-18402 | 2-(glutathion-S-yl)-hydroquinone + glutathione → hydroquinone + glutathione disulfide | cytosol | - | bin_013_contig36_92027_92968_+ | -
RXN-18406 | 2,3,5-trichloro-6-(glutathion-S-yl)-hydroquinone + glutathione → 2,3,6-trichlorohydroquinone + glutathione disulfide + H+ | cytosol | - | bin_013_contig36_92027_92968_+ | -
RXN0-7010 | 6-(glutathion-S-yl)-2-methylhydroquinone + glutathione → toluquinol + glutathione disulfide | cytosol | - | bin_013_contig36_92027_92968_+ | -
RXN-18403 | 2,6-dichloro-3-(glutathion-S-yl)-hydroquinone + glutathione → H+ + 2,6-dichlorohydroquinone + glutathione disulfide | cytosol | - | bin_013_contig36_92027_92968_+ | -
gamma-L-Glutamyl-L-cysteinyl-glycine:spermidine amidase | glutathionylspermidine + H2O ⇌ glutathione + spermidine | cytosol | - | (bin_013_contig70_38162_39640_-) or (bin_013_contig70_39685_40038_-) | -
RXN-19611 | glutathione + 2,2-dichloroacetate → S-(2-chlorocarboxymethyl)-glutathione + chloride + H+ | cytosol | - | (bin_013_contig36_42152_42460_+) or (bin_013_contig36_41823_42086_+) | -
RXN-19612 | S-(2-chlorocarboxymethyl)-glutathione + H2O → glyoxylate + glutathione + chloride + H+ | cytosol | - | - | -
RXN-20693 | 2 glutathione + an organic hydroperoxide → glutathione disulfide + H2O + an alcohol | cytosol | - | (bin_013_contig67_48439_49002_+) or (bin_013_contig36_168489_168992_+) or (bin_013_contig5_38630_39232_-) or (bin_013_contig75_2580_2957_-) | -
thermospermine synthase | S-adenosyl 3-(methylsulfanyl)propylamine + spermidine → S-methyl-5'-thioadenosine + thermospermine + H+ | cytosol | - | bin_013_contig25_10668_11528_- | -
FMN-dependent monooxygenase (taurine) | 1-butanesulfonate + dioxygen + FMNH2 → 1-butanal + sulfite + H2O + FMN + 2 H+ | cytosol | - | (bin_013_contig26_5933_7024_+) or (bin_013_contig58_153747_154889_-) | -
protein-disulfide reductase | a [disulfide-bond carrier protein] carrying a disulfide bond + a protein with reduced L-cysteine residues → a [disulfide-bond carrier protein] with reduced L-cysteine residues + a protein with a disulfide bond | cytosol | - | (bin_013_contig28_9399_10442_+) or (bin_013_contig19_59600_59932_-) or (bin_013_contig34_26777_27031_-) or (bin_013_contig28_10588_11124_+) or (bin_013_contig9_91656_92093_+) or (bin_013_contig44_53519_54223_+) or (bin_013_contig69_12133_12552_-) or (bin_013_contig58_20626_21144_+) | -
D-Glycerate:NADP+ 2-oxidoreductase | D-glycerate + NAD+ ⇌ H+ + hydroxypyruvate + NADH | cytosol | - | - | -
hydroxypyruvate reductase (NADP+) | D-glycerate + NADP+ ⇌ H+ + hydroxypyruvate + NADPH | cytosol | - | (bin_013_contig31_25334_25843_+) or (bin_013_contig16_14207_14620_-) or (bin_013_contig31_26008_26286_+) or (bin_013_contig16_13696_14142_-) | -
rxn11040 | D-gluconate 6-phosphate + NAD+ ⇌ D-ribulose 5-phosphate + CO2 + NADH | cytosol | - | bin_013_contig67_92580_93986_+ | -
ATP:D-ribulose-5-phosphate 1-phosphotransferase | D-ribulose 5-phosphate + ATP ⇌ H+ + D-ribulose-1,5-bisphosphate + ADP | cytosol | - | (bin_013_contig47_12252_12698_+) or (bin_013_contig47_12698_13120_+) or (bin_013_contig67_80185_80826_+) | -
trehalose transport via PEP:Pyr PTS | an [HPr protein]-Nπ-phospho-L-histidine [cytosol] + α,α-trehalose [extracellular] ⇌ α,α-trehalose 6-phosphate [cytosol] + an [HPr]-L-histidine [cytosol] | several | - | bin_013_contig54_22090_23547_+ | -
RXN-15157 | an [HPr protein]-Nπ-phospho-L-histidine [cytosol] + β-D-fructopyranose [extracellular] → β-D-fructopyranose 1-phosphate [cytosol] + an [HPr]-L-histidine [cytosol] | several | - | (bin_013_contig67_30377_31669_+) or (bin_013_contig67_27999_29201_+) or (bin_013_contig67_31684_31866_+) or (bin_013_contig70_72018_72296_-) or (bin_013_contig70_31088_31468_-) or (bin_013_contig70_30090_31070_-) or (bin_013_contig67_30153_30368_+) or (bin_013_contig70_72330_72836_-) | -
RXN-15180 | an [HPr protein]-Nπ-phospho-L-histidine [cytosol] + α,β-trehalose [extracellular] → α,β-trehalose 6-phosphate [cytosol] + an [HPr]-L-histidine [cytosol] | several | - | bin_013_contig54_22090_23547_+ | -
RXN-15161 | an [HPr protein]-Nπ-phospho-L-histidine [cytosol] + β-D-cellobiose [extracellular] → β-D-cellobiose 6'-phosphate [cytosol] + an [HPr]-L-histidine [cytosol] | several | - | (bin_013_contig45_13574_13924_-) or (bin_013_contig45_15229_15528_-) | -
TRANS-RXN-167 | an [HPr protein]-Nπ-phospho-L-histidine [cytosol] + N-Acetyl-D-glucosamine [extracellular] → an [HPr]-L-histidine [cytosol] + N-acetyl-D-glucosamine 6-phosphate [cytosol] | several | - | (bin_013_contig1_32384_34249_-) or (bin_013_contig1_34291_34425_-) | -
RXN0-7002 | N-monoacetylchitobiose 6'-phosphate + H2O ⇌ N-acetyl-D-glucosamine 6-phosphate + D-glucosamine | cytosol | - | bin_013_contig45_12183_13574_- | -
RXN-15185 | an [HPr protein]-Nπ-phospho-L-histidine [cytosol] + N-acetyl-β-D-glucosamine [extracellular] → N-acetyl-β-D-glucosamine 6-phosphate [cytosol] + an [HPr]-L-histidine [cytosol] | several | - | (bin_013_contig1_32384_34249_-) or (bin_013_contig1_34291_34425_-) | -
RXN-15184 | an [HPr protein]-Nπ-phospho-L-histidine [cytosol] + N-acetyl-α-D-glucosamine [extracellular] → N-acetyl-α-D-glucosamine 6-phosphate [cytosol] + an [HPr]-L-histidine [cytosol] | several | - | (bin_013_contig1_32384_34249_-) or (bin_013_contig1_34291_34425_-) | -
RXN-15151 | an [HPr protein]-Nπ-phospho-L-histidine [cytosol] + D-fructofuranose [extracellular] → D-fructofuranose 1-phosphate [cytosol] + an [HPr]-L-histidine [cytosol] | several | - | (bin_013_contig67_30377_31669_+) or (bin_013_contig67_27999_29201_+) or (bin_013_contig67_31684_31866_+) or (bin_013_contig70_72018_72296_-) or (bin_013_contig70_31088_31468_-) or (bin_013_contig70_30090_31070_-) or (bin_013_contig67_30153_30368_+) or (bin_013_contig70_72330_72836_-) | -
RXN-15155 | an [HPr protein]-Nπ-phospho-L-histidine [cytosol] + D-fructopyranose [extracellular] → D-fructopyranose 1-phosphate [cytosol] + an [HPr]-L-histidine [cytosol] | several | - | (bin_013_contig67_30377_31669_+) or (bin_013_contig67_27999_29201_+) or (bin_013_contig67_31684_31866_+) or (bin_013_contig70_72018_72296_-) or (bin_013_contig70_31088_31468_-) or (bin_013_contig70_30090_31070_-) or (bin_013_contig67_30153_30368_+) or (bin_013_contig70_72330_72836_-) | -
RXN-15084 | an [HPr protein]-Nπ-phospho-L-histidine [cytosol] + D-fructose [extracellular] → D-fructose 1-phosphate [cytosol] + an [HPr]-L-histidine [cytosol] | several | - | (bin_013_contig67_30377_31669_+) or (bin_013_contig67_27999_29201_+) or (bin_013_contig67_31684_31866_+) or (bin_013_contig70_72018_72296_-) or (bin_013_contig70_31088_31468_-) or (bin_013_contig70_30090_31070_-) or (bin_013_contig67_30153_30368_+) or (bin_013_contig70_72330_72836_-) | -
RXN-15150 | an [HPr protein]-Nπ-phospho-L-histidine [cytosol] + keto-D-fructose [extracellular] → keto-D-fructose 1-phosphate [cytosol] + an [HPr]-L-histidine [cytosol] | several | - | (bin_013_contig70_72330_72836_-) or (bin_013_contig67_27999_29201_+) or (bin_013_contig70_72018_72296_-) or (bin_013_contig67_31684_31866_+) or (bin_013_contig70_31088_31468_-) or (bin_013_contig70_30090_31070_-) or (bin_013_contig67_30153_30368_+) or (bin_013_contig67_30377_31669_+) | -
RXN-15154 | an [HPr protein]-Nπ-phospho-L-histidine [cytosol] + β-D-fructofuranose [extracellular] → β-D-fructofuranose 1-phosphate [cytosol] + an [HPr]-L-histidine [cytosol] | several | - | (bin_013_contig67_30377_31669_+) or (bin_013_contig67_27999_29201_+) or (bin_013_contig67_31684_31866_+) or (bin_013_contig70_72018_72296_-) or (bin_013_contig70_31088_31468_-) or (bin_013_contig70_30090_31070_-) or (bin_013_contig67_30153_30368_+) or (bin_013_contig70_72330_72836_-) | -
RXN-15152 | an [HPr protein]-Nπ-phospho-L-histidine [cytosol] + α-D-fructofuranose [extracellular] → α-D-fructofuranose 1-phosphate [cytosol] + an [HPr]-L-histidine [cytosol] | several | - | (bin_013_contig67_30377_31669_+) or (bin_013_contig67_27999_29201_+) or (bin_013_contig67_31684_31866_+) or (bin_013_contig70_72018_72296_-) or (bin_013_contig70_31088_31468_-) or (bin_013_contig70_30090_31070_-) or (bin_013_contig67_30153_30368_+) or (bin_013_contig70_72330_72836_-) | -
RXN-15087 | an [HPr protein]-Nπ-phospho-L-histidine [cytosol] + D-mannose [extracellular] → D-mannose 6-phosphate [cytosol] + an [HPr]-L-histidine [cytosol] | several | - | bin_013_contig45_7313_8260_+ | -
RXN-15162 | an [HPr protein]-Nπ-phospho-L-histidine [cytosol] + aldehydo-D-mannose [extracellular] → aldehydo-D-mannose 6-phosphate [cytosol] + an [HPr]-L-histidine [cytosol] | several | - | bin_013_contig45_7313_8260_+ | -
RXN-15165 | an [HPr protein]-Nπ-phospho-L-histidine [cytosol] + β-D-mannopyranose [extracellular] → β-D-mannopyranose 6-phosphate [cytosol] + an [HPr]-L-histidine [cytosol] | several | - | bin_013_contig45_7313_8260_+ | -
RXN-14815 | α-D-mannopyranose 6-phosphate ⇌ β-D-mannopyranose 6-phosphate | cytosol | - | - | -
D-glucosamine transport via PEP:Pyr PTS | an [HPr protein]-Nπ-phospho-L-histidine [cytosol] + D-glucosamine [extracellular] → D-glucosamine 6-phosphate [cytosol] + an [HPr]-L-histidine [cytosol] | several | - | bin_013_contig45_7313_8260_+ | -
RXN-16424 | a phosphorylated phosphoglucosamine mutase + D-glucosamine 6-phosphate ⇌ glucosamine 1,6-diphosphate + a phosphoglucosamine mutase | cytosol | - | - | -
RXN0-7139 | glucosamine 1,6-diphosphate + a phosphoglucosamine mutase ⇌ α-D-glucosamine 1-phosphate + a phosphorylated phosphoglucosamine mutase | cytosol | - | - | -
RXN-15160 | an [HPr protein]-Nπ-phospho-L-histidine [cytosol] + α-D-cellobiose [extracellular] → α-D-cellobiose 6'-phosphate [cytosol] + an [HPr]-L-histidine [cytosol] | several | - | (bin_013_contig45_13574_13924_-) or (bin_013_contig45_15229_15528_-) | -
RXN-15086 | an [HPr protein]-Nπ-phospho-L-histidine [cytosol] + D-cellobiose [extracellular] → D-cellobiose 6'-phosphate [cytosol] + an [HPr]-L-histidine [cytosol] | several | - | (bin_013_contig45_13574_13924_-) or (bin_013_contig45_15229_15528_-) | -
6-phospho-beta-D-glucosyl-(1,4)-D-glucose glucohydrolase | D-cellobiose 6'-phosphate + H2O → D-glucopyranose 6-phosphate + D-glucopyranose | cytosol | - | bin_013_contig45_12183_13574_- | -
RXN-16998 | α-D-glucose 1,6-bisphosphate + a phosphoglucomutase ⇌ D-glucopyranose 6-phosphate + a phosphorylated phosphoglucomutase | cytosol | - | - | -
RXN-16997 | a phosphorylated phosphoglucomutase + α-D-glucopyranose 1-phosphate ⇌ α-D-glucose 1,6-bisphosphate + a phosphoglucomutase | cytosol | - | - | -
RXN-15096 | an [HPr protein]-Nπ-phospho-L-histidine [cytosol] + chitobiose [extracellular] → chitobiose 6'-phosphate [cytosol] + an [HPr]-L-histidine [cytosol] | several | - | (bin_013_contig45_13574_13924_-) or (bin_013_contig45_15229_15528_-) | -
transport of chitobiose | an [HPr protein]-Nπ-phospho-L-histidine [cytosol] + N,N'-diacetylchitobiose [extracellular] → N,N'-diacetylchitobiose 6'-phosphate [cytosol] + an [HPr]-L-histidine [cytosol] | several | - | (bin_013_contig45_13574_13924_-) or (bin_013_contig45_15229_15528_-) | -
L-ascorbate transport via PEP:Pyr PTS | an [HPr protein]-Nπ-phospho-L-histidine [cytosol] + L-ascorbate [extracellular] → L-ascorbate 6-phosphate [cytosol] + an [HPr]-L-histidine [cytosol] | several | - | (bin_013_contig23_53336_53617_+) or (bin_013_contig70_73741_74874_-) or (bin_013_contig23_53741_55069_+) or (bin_013_contig23_52825_53265_+) | -
RXN-17354 | phosphoenolpyruvate + a [PTS enzyme I]-L-histidine → pyruvate + a [PTS enzyme I]-Nπ-phospho-L-histidine | cytosol | - | - | -
N-Acetyl-D-galactosamine 6-phosphate amidohydrolase | H2O + N-acetyl-D-galactosamine 6-phosphate ⇌ D-galactosamine 6-phosphate + acetate | cytosol | - | bin_013_contig1_35766_36779_+ | -
RXN-22319 | acetic acid ⇌ acetate + H+ | cytosol | - | - | -
Adrenodoxin reductase | a reduced flavodoxin + NADP+ ⇌ an oxidized flavodoxin + NADPH + H+ | cytosol | - | bin_013_contig34_6911_7702_+ | -
PFL activase | S-adenosyl-L-methionine + a [formate C acetyltransferase]-glycine + a reduced flavodoxin → a [formate C acetyltransferase]-glycin -2-yl radical + 5'-deoxyadenosine + L-methionine + a flavodoxin semiquinone + H+ | cytosol | - | (bin_013_contig38_6834_7298_-) or (bin_013_contig62_100861_101433_-) | -
NADPH dehydrogenase (quinone) | an electron-transfer quinone + NADPH + H+ → an electron-transfer quinol + NADP+ | cytosol | - | bin_013_contig43_33235_33603_+ | -
quinoprotein glucose dehydrogenase | an electron-transfer quinone [cytosol] + 2 H+ [cytosol] + D-glucopyranose [extracellular] → an electron-transfer quinol [cytosol] + D-glucono-1,5-lactone [extracellular] + 2 H+ [extracellular] | several | - | (bin_013_contig36_66292_66960_-) or (bin_013_contig36_67324_67893_-) or (bin_013_contig32_40287_42662_-) | -
RXN0-6372 | D-glucono-1,5-lactone [extracellular] + 2 e- [cytosol] + 2 H+ [extracellular] → D-glucopyranose [extracellular] | several | - | - | -
gamma-glutamylcyclotransferase | an α-(γ-L-glutamyl)-L-amino acid ⇌ an L-amino acid + 5-oxo-L-proline | cytosol | - | bin_013_contig59_16964_17641_- | -
RXN-14950 | 2 S-adenosyl-L-methionine + a [glycine-cleavage complex H protein] N6-octanoyl-L-lysine + 2 a sulfurated + 2 a reduced [2Fe-2S] ferredoxin → a [glycine-cleavage complex H protein] N6-[(R)-lipoyl]-L-lysine + 2 L-methionine + 2 5'-deoxyadenosine + 2 an unsulfurated + 2 an oxidized [2Fe-2S] ferredoxin | cytosol | - | (bin_013_contig21_19755_20249_-) or (bin_013_contig21_19285_19725_-) | -
bioB | 2 S-adenosyl-L-methionine + a sulfurated + dethiobiotin + 2 a reduced [2Fe-2S] ferredoxin → an unsulfurated + biotin + 2 5'-deoxyadenosine + 2 L-methionine + 2 an oxidized [2Fe-2S] ferredoxin | cytosol | - | bin_013_contig62_21401_22435_+ | -
RXN0-6359 | a sulfurated + hydrogen cyanide → an unsulfurated + thiocyanate + H+ | cytosol | - | (bin_013_contig47_50198_50530_-) or (bin_013_contig16_45652_46497_+) or (bin_013_contig34_27051_27482_-) | -
RXN-18232 | thiocyanate ⇌ isothiocyanate | cytosol | - | - | -
RXN-19544 | S-(6-hydroxy-4-methylhexan-4-yl)-L-cysteine + H2O → 3-methyl-3-sulfanylhexan-1-ol + pyruvate + ammonium | cytosol | - | (bin_013_contig43_24975_25694_+) or (bin_013_contig43_24574_24915_+) | -
RXN-19545 | S-(6-hydroxy-4-methylhexan-4-yl)-L-cysteine → 2-aminoprop-2-enoate + 3-methyl-3-sulfanylhexan-1-ol | cytosol | - | - | -
RXN-15582 | an L-cysteine-S-conjugate ⇌ a thiol + 2-aminoprop-2-enoate | cytosol | - | - | -
2-Aminoacrylate aminohydrolase | 2-aminoprop-2-enoate + H2O → pyruvate + ammonium | cytosol | - | - | -
dihydrouridine synthase | a uridine in tRNA + NADPH + H+ → a 5,6-dihydrouridine in tRNA + NADP+ | cytosol | - | (bin_013_contig32_94391_95431_-) or (bin_013_contig62_36874_37821_+) | -
cis-Δ21-39-hydroxy-40-methyl-C59:1-[acp] reductase | S-adenosyl-L-methionine + a cis-delta21-39-oxo-40-methyl-C59:1-[acp] → a cis-keto-C60-meroacyl-[acp] + S-adenosyl-L-homocysteine + H+ | cytosol | - | (bin_013_contig54_17891_18157_+) or (bin_013_contig54_17010_17834_+) | -
RXN1G01-65 | S-adenosyl-L-methionine + a [phospholipid]-palmitoleate → a [phospholipid]-8-(2-hexylcyclopropyl)octanoate + S-adenosyl-L-homocysteine + H+ | cytosol | - | (bin_013_contig54_17891_18157_+) or (bin_013_contig54_17010_17834_+) | -